seleno-amino acid biosynthesis (plants) in Acutalibacter muris
Subsystem of KB18 (AGStecher/OMM12-Resource), a genome-scale metabolic model of Acutalibacter muris. It holds 15 reactions and 5 genes.

reaction | equation | compartment | EC | gene rule | PMID
rxn00423_c0: acetyl-CoA:L-serine O-acetyltransferase | Acetyl-CoA + L-Serine => CoA + O-Acetyl-L-serine | cytosol | 2.3.1.30 | QQR31326_1 | -
rxn00649_c0: O3-acetyl-L-serine:hydrogen-sulfide 2-amino-2-carboxyethyltransferase | O-Acetyl-L-serine + H2S => Acetate + L-Cysteine | cytosol | 2.5.1.47 | QQR28586_1 | -
rxn02246_c0: O3-Acetyl-L-serine acetate-lyase (adding hydrogen sulfide) | O-Acetyl-L-serine + H2S2O3 <=> H+ + Acetate + S-sulfocysteine | cytosol | 2.5.1.47 | QQR28586_1 | -
rxn09886_c0: cysteine synthase (Selenide) | O-Acetyl-L-serine + Selenide <=> H+ + Acetate + L-Selenocysteine | cytosol | 2.5.1.47 | QQR28586_1 | -
rxn00566_c0: L-Cysteine hydrogen-sulfide-lyase (deaminating; pyruvate-forming) | H2O + L-Cysteine => Pyruvate + H+ + NH3 + H2S | cytosol | 4.4.1.1, 4.2.1.15 | QQR29007_1 or QQR29623_1 | -
rxn01735_c0: L-Cystine L-Cysteine-lyase (deaminating) | H2O + L-Cystine <=> Pyruvate + NH3 + Thiocysteine | cytosol | 4.4.1.1, 4.2.1.15 | QQR29007_1 or QQR29623_1 | -
rxn02571_c0: O3-Acetyl-L-serine acetate-lyase (adding hydrogen sulfide) | O-Acetyl-L-serine + Selenide => H+ + Acetate + Selenocysteine | cytosol | 2.5.1.47 | QQR28586_1 | -
rxn05733_c0: O3-acetyl-L-serine:thiosulfate 2-amino-2-carboxyethyltransferase (reducing, L-cysteine-forming) | O-Acetyl-L-serine + H2S2O3 + trdrd => H+ + Acetate + L-Cysteine + Sulfite + trdox | cytosol | 2.5.1.49 | QQR28586_1 or QQR29007_1 or QQR29623_1 | -
rxn00950_c0: Cystathionine L-homocysteine-lyase (deaminating) | H2O + Cystathionine => Pyruvate + NH3 + Homocysteine | cytosol | 4.4.1.13, 4.4.1.6, 4.4.1.8 | QQR29007_1 or QQR29623_1 | -
rxn03052_c0: 5-Methyltetrahydropteroyltri-L-glutamate:L-homocysteine S-methyltransferase | Homocysteine + 5-Methyltetrahydropteroyltri-L-glutamate => L-Methionine + Tetrahydropteroyltri-L-glutamate | cytosol | 2.1.1.14 | - | -
rxn16206_c0: 5-methyltetrahydropteroyltri-L-glutamate:L-selenohomocysteine Se-methyltransferase | 5-Methyltetrahydropteroyltri-L-glutamate + Selenohomocysteine <=> Tetrahydropteroyltri-L-glutamate + Selenomethionine | cytosol | 2.1.1.13 | QQR30056_1 | -
rxn03379_c0: Selenocystathionine L-homocysteine-lyase (deaminating) | H2O + Selenocystathionine => Pyruvate + NH3 + Selenohomocysteine | cytosol | 4.4.1.13, 4.4.1.6, 4.4.1.8 | QQR29007_1 or QQR29623_1 | -
rxn06282_c0: S-Alkyl-L-cysteine alkylthiol-lyase (deaminating) | H+ + H2O + S-Alkyl-L-cysteine => Pyruvate + NH3 + Alkyl thiol | cytosol | 4.4.1.13, 4.4.1.6, 4.4.1.8 | QQR29007_1 or QQR29623_1 | -
rxn06404_c0: RS-CH2-CH(NH3+)COO- thiol-lyase (deaminating) | H+ + H2O + S-Aryl-L-cysteine => Pyruvate + NH3 + RSH | cytosol | 4.4.1.13, 4.4.1.6, 4.4.1.8 | QQR29007_1 or QQR29623_1 | -
rxn15166_c0: L-cystathionine L-homocysteine-lyase (deaminating; pyruvate-forming) | H2O + (2R)-2-azaniumyl-4-{[(2R)-2-azaniumyl-2-carboxylatoethyl]sulfanyl}butanoate => Pyruvate + NH3 + Homocysteine | cytosol | 4.4.1.13, 4.4.1.6, 4.4.1.8 | QQR29007_1 or QQR29623_1 | -